Biosynthesis of cofactors - Klebsiella pasteurii (part 1 of 2)
KEGG pathway kpas01240
Organism: Klebsiella pasteurii (Prokaryotes > Bacteria > Enterobacteria > Klebsiella)
Projected from a reference pathway through KEGG orthologs, so not all of it need apply to this organism.
Class: Pathway map

## Heme biosynthesis, plants and bacteria, glutamate => heme (module M00121, complete in this genome)
1) L-Glutamate => L-Glutamyl-tRNA(Glu). tRNA(Glu) + L-Glutamate + ATP <=> L-Glutamyl-tRNA(Glu) + Diphosphate + AMP (R05578, EC 6.1.1.17). Catalysed by glutamyl-tRNA synthetase: gltX (LUW96_27430).
2) L-Glutamyl-tRNA(Glu) => (S)-4-Amino-5-oxopentanoate. L-Glutamyl-tRNA(Glu) + NADPH + H+ <=> (S)-4-Amino-5-oxopentanoate + tRNA(Glu) + NADP+ (R04109, EC 1.2.1.70). Catalysed by glutamyl-tRNA reductase: hemA (LUW96_23860).
3) (S)-4-Amino-5-oxopentanoate => 5-Aminolevulinate. 5-Aminolevulinate <=> (S)-4-Amino-5-oxopentanoate (R02272, EC 5.4.3.8). Catalysed by glutamate-1-semialdehyde 2,1-aminomutase: hemL (LUW96_11580).
4) 5-Aminolevulinate => Porphobilinogen. 2 5-Aminolevulinate <=> Porphobilinogen + 2 H2O (R00036, EC 4.2.1.24). Catalysed by porphobilinogen synthase: hemB (LUW96_12565).
5) Porphobilinogen => Hydroxymethylbilane. 4 Porphobilinogen + H2O <=> Hydroxymethylbilane + 4 Ammonia (R00084, EC 2.5.1.61). Catalysed by hydroxymethylbilane synthase: hemC (LUW96_07615).
6) Hydroxymethylbilane => Uroporphyrinogen III. Hydroxymethylbilane <=> Uroporphyrinogen III + H2O (R03165, EC 4.2.1.75). Catalysed by uroporphyrinogen-III synthase: hemD (LUW96_07610).
7) Uroporphyrinogen III => Coproporphyrinogen III. Uroporphyrinogen III <=> Coproporphyrinogen III + 4 CO2 (R03197, EC 4.1.1.37). Catalysed by uroporphyrinogen decarboxylase: hemE (LUW96_08040).
8) Coproporphyrinogen III => Protoporphyrinogen IX. Coproporphyrinogen III + Oxygen <=> Protoporphyrinogen IX + 2 CO2 + 2 H2O (R03220, EC 1.3.3.3). Catalysed by coproporphyrinogen III oxidase: hemF (LUW96_27595). Alternatively: Coproporphyrinogen III + 2 S-Adenosyl-L-methionine <=> Protoporphyrinogen IX + 2 CO2 + 2 L-Methionine + 2 5'-Deoxyadenosine (R06895, EC 1.3.98.3). Catalysed by oxygen-independent coproporphyrinogen III oxidase: hemN (LUW96_06855).
9) Protoporphyrinogen IX => Protoporphyrin. Protoporphyrinogen IX + 3 Quinone <=> Protoporphyrin + 3 Hydroquinone (R09489, EC 1.3.5.3). Catalysed by menaquinone-dependent protoporphyrinogen oxidase: hemG (LUW96_07865).
10) Protoporphyrin => Heme. Protoporphyrin + Fe2+ <=> Heme + 2 H+ (R00310, EC 4.98.1.1). Catalysed by protoporphyrin/coproporphyrin ferrochelatase: hemH (LUW96_13385).

## Cobalamin biosynthesis, cobyrinate a,c-diamide => cobalamin (module M00122, complete in this genome)
1) Cob(II)yrinate a,c diamide => Adenosyl cobyrinate a,c diamide. 2 ATP + 2 Cob(II)yrinate a,c diamide + [Reduced NADPH---hemoprotein reductase] <=> 2 Triphosphate + 2 Adenosyl cobyrinate a,c diamide + [Oxidized NADPH---hemoprotein reductase] (R12184, EC 2.5.1.17). Catalysed by cob(I)alamin adenosyltransferase: cobO (LUW96_15390), cobO (LUW96_18735).
2) Adenosyl cobyrinate a,c diamide => Adenosyl cobyrinate hexaamide. Adenosyl cobyrinate a,c diamide + 4 L-Glutamine + 4 ATP + 4 H2O <=> Adenosyl cobyrinate hexaamide + 4 L-Glutamate + 4 Orthophosphate + 4 ADP (R05225, EC 6.3.5.10). Catalysed by adenosylcobyric acid synthase: LUW96_01445.
3) Adenosyl cobyrinate hexaamide => Adenosyl cobinamide. ATP + Adenosyl cobyrinate hexaamide + (R)-1-Aminopropan-2-ol <=> ADP + Orthophosphate + Adenosyl cobinamide (R07302, EC 6.3.1.10). Catalysed by adenosylcobinamide-phosphate synthase: cbiB (LUW96_01520).
4) Adenosyl cobinamide => Adenosyl cobinamide phosphate. Adenosyl cobinamide + ATP <=> Adenosyl cobinamide phosphate + ADP (R05221, EC 2.7.1.156). Catalysed by adenosylcobinamide kinase / adenosylcobinamide-phosphate guanylyltransferase: cobU (LUW96_01440). Alternatively: Adenosyl cobinamide + GTP <=> Adenosyl cobinamide phosphate + GDP (R06558, EC 2.7.1.156). Catalysed by adenosylcobinamide kinase / adenosylcobinamide-phosphate guanylyltransferase: cobU.
* Alternative to steps 3-4: Adenosyl cobyrinate hexaamide => Adenosyl cobinamide phosphate. Adenosyl cobyrinate hexaamide + D-1-Aminopropan-2-ol O-phosphate + ATP <=> Adenosyl cobinamide phosphate + ADP + Orthophosphate (R06529, EC 6.3.1.10). Catalysed by adenosylcobinamide-phosphate synthase: cbiB.
5) Adenosyl cobinamide phosphate => Adenosine-GDP-cobinamide. Adenosyl cobinamide phosphate + GTP <=> Adenosine-GDP-cobinamide + Diphosphate (R05222, EC 2.7.7.62). Catalysed by adenosylcobinamide kinase / adenosylcobinamide-phosphate guanylyltransferase: cobU.
6) New starting compound: Dimethylbenzimidazole => N1-(5-Phospho-alpha-D-ribosyl)-5,6-dimethylbenzimidazole. Nicotinate D-ribonucleotide + Dimethylbenzimidazole <=> Nicotinate + N1-(5-Phospho-alpha-D-ribosyl)-5,6-dimethylbenzimidazole + H+ (R04148, EC 2.4.2.21). Catalysed by nicotinate-nucleotide--dimethylbenzimidazole phosphoribosyltransferase: cobT (LUW96_01435).
7) N1-(5-Phospho-alpha-D-ribosyl)-5,6-dimethylbenzimidazole => alpha-Ribazole. N1-(5-Phospho-alpha-D-ribosyl)-5,6-dimethylbenzimidazole + H2O <=> alpha-Ribazole + Orthophosphate (R04594, EC 3.1.3.73). Catalysed by alpha-ribazole phosphatase: LUW96_14945.
8) Adenosine-GDP-cobinamide + alpha-Ribazole => Cobamide coenzyme. Cobamide coenzyme + GMP <=> Adenosine-GDP-cobinamide + alpha-Ribazole (R05223, EC 2.7.8.26). Catalysed by adenosylcobinamide-GDP ribazoletransferase: cobS (LUW96_25410).

## Pimeloyl-ACP biosynthesis, BioC-BioH pathway, malonyl-ACP => pimeloyl-ACP (module M00572, complete in this genome)
1) Malonyl-[acyl-carrier protein] => Malonyl-[acp] methyl ester. S-Adenosyl-L-methionine + Malonyl-[acyl-carrier protein] <=> S-Adenosyl-L-homocysteine + Malonyl-[acp] methyl ester (R09543, EC 2.1.1.197). Catalysed by malonyl-CoA O-methyltransferase: bioC (LUW96_15720).
2) Malonyl-[acp] methyl ester => 3-Ketoglutaryl-[acp] methyl ester. Malonyl-[acp] methyl ester + Malonyl-[acyl-carrier protein] <=> 3-Ketoglutaryl-[acp] methyl ester + CO2 + Acyl-carrier protein (R10115, EC 2.3.1.179, 2.3.1.41). Catalysed by 3-oxoacyl-[acyl-carrier-protein] synthase I: fabB (LUW96_27240); 3-oxoacyl-[acyl-carrier-protein] synthase II: LUW96_00990, LUW96_08100, fabF (LUW96_17935).
3) 3-Ketoglutaryl-[acp] methyl ester => 3-Hydroxyglutaryl-[acp] methyl ester. 3-Ketoglutaryl-[acp] methyl ester + NADPH + H+ <=> 3-Hydroxyglutaryl-[acp] methyl ester + NADP+ (R10116, EC 1.1.1.100). Catalysed by 3-oxoacyl-[acyl-carrier protein] reductase: LUW96_00975, fabG (LUW96_02120), LUW96_08115, LUW96_12130, LUW96_17100, fabG (LUW96_17925), LUW96_21600.
4) 3-Hydroxyglutaryl-[acp] methyl ester => Enoylglutaryl-[acp] methyl ester. 3-Hydroxyglutaryl-[acp] methyl ester <=> Enoylglutaryl-[acp] methyl ester + H2O (R10117, EC 4.2.1.59). Catalysed by 3-hydroxyacyl-[acyl-carrier-protein] dehydratase: fabZ (LUW96_11700).
5) Enoylglutaryl-[acp] methyl ester => Glutaryl-[acp] methyl ester. Enoylglutaryl-[acp] methyl ester + NADPH + H+ <=> Glutaryl-[acp] methyl ester + NADP+ (R10118, EC 1.3.1.10). Catalysed by enoyl-[acyl-carrier protein] reductase I: fabI (LUW96_18830).
6) Glutaryl-[acp] methyl ester => 3-Ketopimeloyl-[acp] methyl ester. Glutaryl-[acp] methyl ester + Malonyl-[acyl-carrier protein] <=> 3-Ketopimeloyl-[acp] methyl ester + CO2 + Acyl-carrier protein (R10119, EC 2.3.1.179, 2.3.1.41). Catalysed by 3-oxoacyl-[acyl-carrier-protein] synthase I: fabB; 3-oxoacyl-[acyl-carrier-protein] synthase II: LUW96_00990, LUW96_08100, fabF.
7) 3-Ketopimeloyl-[acp] methyl ester => 3-Hydroxypimeloyl-[acp] methyl ester. 3-Ketopimeloyl-[acp] methyl ester + NADPH + H+ <=> 3-Hydroxypimeloyl-[acp] methyl ester + NADP+ (R10120, EC 1.1.1.100). Catalysed by 3-oxoacyl-[acyl-carrier protein] reductase: LUW96_00975, fabG, LUW96_08115, LUW96_12130, LUW96_17100, LUW96_21600.
8) 3-Hydroxypimeloyl-[acp] methyl ester => Enoylpimeloyl-[acp] methyl ester. 3-Hydroxypimeloyl-[acp] methyl ester <=> Enoylpimeloyl-[acp] methyl ester + H2O (R10121, EC 4.2.1.59). Catalysed by 3-hydroxyacyl-[acyl-carrier-protein] dehydratase: fabZ.
9) Enoylpimeloyl-[acp] methyl ester => Pimeloyl-[acyl-carrier protein] methyl ester. Enoylpimeloyl-[acp] methyl ester + NADPH + H+ <=> Pimeloyl-[acyl-carrier protein] methyl ester + NADP+ (R10122, EC 1.3.1.10). Catalysed by enoyl-[acyl-carrier protein] reductase I: fabI.
10) Pimeloyl-[acyl-carrier protein] methyl ester => Pimeloyl-[acyl-carrier protein]. Pimeloyl-[acyl-carrier protein] methyl ester + H2O <=> Pimeloyl-[acyl-carrier protein] + Methanol (R09725, EC 3.1.1.85). Catalysed by pimeloyl-[acyl-carrier protein] methyl ester esterase: bioH (LUW96_05140).

## Riboflavin biosynthesis, plants and bacteria, GTP => riboflavin/FMN/FAD (module M00125, complete in this genome)
1) GTP => 2,5-Diamino-6-(5-phospho-D-ribosylamino)pyrimidin-4(3H)-one. GTP + 4 H2O <=> Formate + 2,5-Diamino-6-(5-phospho-D-ribosylamino)pyrimidin-4(3H)-one + 2 Orthophosphate (R00425, EC 3.5.4.25). Catalysed by GTP cyclohydrolase II: ribA (LUW96_18775).
2) 2,5-Diamino-6-(5-phospho-D-ribosylamino)pyrimidin-4(3H)-one => 5-Amino-6-(5'-phosphoribosylamino)uracil. 2,5-Diamino-6-(5-phospho-D-ribosylamino)pyrimidin-4(3H)-one + H2O <=> 5-Amino-6-(5'-phosphoribosylamino)uracil + Ammonia (R03459, EC 3.5.4.26). Catalysed by diaminohydroxyphosphoribosylaminopyrimidine deaminase / 5-amino-6-(5-phosphoribosylamino)uracil reductase: ribD (LUW96_12825).
3) 5-Amino-6-(5'-phosphoribosylamino)uracil => 5-Amino-6-(5'-phospho-D-ribitylamino)uracil. 5-Amino-6-(5'-phospho-D-ribitylamino)uracil + NADP+ <=> 5-Amino-6-(5'-phosphoribosylamino)uracil + NADPH + H+ (R03458, EC 1.1.1.193). Catalysed by diaminohydroxyphosphoribosylaminopyrimidine deaminase / 5-amino-6-(5-phosphoribosylamino)uracil reductase: ribD.
4) 5-Amino-6-(5'-phospho-D-ribitylamino)uracil => 5-Amino-6-(1-D-ribitylamino)uracil. 5-Amino-6-(5'-phospho-D-ribitylamino)uracil + H2O <=> 5-Amino-6-(1-D-ribitylamino)uracil + Orthophosphate (R07280, EC 3.1.3.104). Catalysed by FMN hydrolase / 5-amino-6-(5-phospho-D-ribitylamino)uracil phosphatase: LUW96_16395; FMN hydrolase / 5-amino-6-(5-phospho-D-ribitylamino)uracil phosphatase: yigB (LUW96_07675).
5) New starting compound: D-Ribulose 5-phosphate => L-3,4-Dihydroxybutan-2-one 4-phosphate. D-Ribulose 5-phosphate <=> L-3,4-Dihydroxybutan-2-one 4-phosphate + Formate (R07281, EC 4.1.99.12). Catalysed by 3,4-dihydroxy 2-butanone 4-phosphate synthase: ribB (LUW96_02955).
6) 5-Amino-6-(1-D-ribitylamino)uracil + L-3,4-Dihydroxybutan-2-one 4-phosphate => 6,7-Dimethyl-8-(D-ribityl)lumazine. 5-Amino-6-(1-D-ribitylamino)uracil + L-3,4-Dihydroxybutan-2-one 4-phosphate <=> 6,7-Dimethyl-8-(D-ribityl)lumazine + 2 H2O + Orthophosphate (R04457, EC 2.5.1.78). Catalysed by 6,7-dimethyl-8-ribityllumazine synthase: ribE (LUW96_12830).
7) 6,7-Dimethyl-8-(D-ribityl)lumazine => Riboflavin. 2 6,7-Dimethyl-8-(D-ribityl)lumazine <=> Riboflavin + 5-Amino-6-(1-D-ribitylamino)uracil (R00066, EC 2.5.1.9). Catalysed by riboflavin synthase: LUW96_22900.
8) Riboflavin => FMN. ATP + Riboflavin <=> ADP + FMN (R00549, EC 2.7.1.26). Catalysed by riboflavin kinase / FMN adenylyltransferase: ribF (LUW96_10800).
9) FMN => FAD. ATP + FMN <=> Diphosphate + FAD (R00161, EC 2.7.7.2). Catalysed by riboflavin kinase / FMN adenylyltransferase: ribF.

## Menaquinone biosynthesis, chorismate (+ polyprenyl-PP) => menaquinol (module M00116, complete in this genome)
1) Chorismate <=> Isochorismate (R01717, EC 5.4.4.2). Catalysed by menaquinone-specific isochorismate synthase: menF (LUW96_26920).
2) Isochorismate => 2-Succinyl-5-enolpyruvyl-6-hydroxy-3-cyclohexene-1-carboxylate. Isochorismate + 2-Oxoglutarate <=> 2-Succinyl-5-enolpyruvyl-6-hydroxy-3-cyclohexene-1-carboxylate + CO2 (R08165, EC 2.2.1.9). Catalysed by 2-succinyl-5-enolpyruvyl-6-hydroxy-3-cyclohexene-1-carboxylate synthase: menD (LUW96_26915).
3) 2-Succinyl-5-enolpyruvyl-6-hydroxy-3-cyclohexene-1-carboxylate => (1R,6R)-6-Hydroxy-2-succinylcyclohexa-2,4-diene-1-carboxylate. 2-Succinyl-5-enolpyruvyl-6-hydroxy-3-cyclohexene-1-carboxylate <=> (1R,6R)-6-Hydroxy-2-succinylcyclohexa-2,4-diene-1-carboxylate + Pyruvate (R08166, EC 4.2.99.20). Catalysed by 2-succinyl-6-hydroxy-2,4-cyclohexadiene-1-carboxylate synthase: menH (LUW96_26910).
4) (1R,6R)-6-Hydroxy-2-succinylcyclohexa-2,4-diene-1-carboxylate => 2-Succinylbenzoate. 2-Succinylbenzoate + H2O <=> (1R,6R)-6-Hydroxy-2-succinylcyclohexa-2,4-diene-1-carboxylate (R04031, EC 4.2.1.113). Catalysed by o-succinylbenzoate synthase: menC (LUW96_26900).
5) 2-Succinylbenzoate => 2-Succinylbenzoyl-CoA. ATP + 2-Succinylbenzoate + CoA <=> AMP + Diphosphate + 2-Succinylbenzoyl-CoA (R04030, EC 6.2.1.26). Catalysed by o-succinylbenzoate---CoA ligase: menE (LUW96_26895).
6) 2-Succinylbenzoyl-CoA => 1,4-Dihydroxy-2-naphthoyl-CoA. 2-Succinylbenzoyl-CoA <=> 1,4-Dihydroxy-2-naphthoyl-CoA + H2O (R07263, EC 4.1.3.36). Catalysed by naphthoate synthase: menB (LUW96_26905).
7) 1,4-Dihydroxy-2-naphthoyl-CoA => 1,4-Dihydroxy-2-naphthoate. 1,4-Dihydroxy-2-naphthoyl-CoA + H2O <=> 1,4-Dihydroxy-2-naphthoate + CoA (R07262, EC 3.1.2.28). Catalysed by 1,4-dihydroxy-2-naphthoyl-CoA hydrolase: menI (LUW96_23465).
8) 1,4-Dihydroxy-2-naphthoate + all-trans-Polyprenyl diphosphate => Demethylmenaquinol. all-trans-Polyprenyl diphosphate + 1,4-Dihydroxy-2-naphthoate <=> Demethylmenaquinol + Diphosphate + CO2 (R10757, EC 2.5.1.74). Catalysed by 1,4-dihydroxy-2-naphthoate polyprenyltransferase: menA (LUW96_07185).
9) Demethylmenaquinol => Menaquinol. Demethylmenaquinol + S-Adenosyl-L-methionine <=> Menaquinol + S-Adenosyl-L-homocysteine (R09736, EC 2.1.1.163). Catalysed by demethylmenaquinone methyltransferase / 2-methoxy-6-polyprenyl-1,4-benzoquinol methylase: ubiE (LUW96_07785).

## Ubiquinone biosynthesis, prokaryotes, chorismate (+ polyprenyl-PP) => ubiquinol (module M00117, complete in this genome)
1) Chorismate <=> 4-Hydroxybenzoate. 4-Hydroxybenzoate + Pyruvate <=> Chorismate (R01302, EC 4.1.3.40). Catalysed by chorismate lyase: ubiC (LUW96_08390).
2) 4-Hydroxybenzoate + all-trans-Polyprenyl diphosphate => 4-Hydroxy-3-polyprenylbenzoate. all-trans-Polyprenyl diphosphate + 4-Hydroxybenzoate <=> 4-Hydroxy-3-polyprenylbenzoate + Diphosphate (R05000, EC 2.5.1.39). Catalysed by 4-hydroxybenzoate polyprenyltransferase: ubiA (LUW96_08395).
3) 4-Hydroxy-3-polyprenylbenzoate => 2-Polyprenylphenol. 2-Polyprenylphenol + CO2 <=> 4-Hydroxy-3-polyprenylbenzoate (R04985, EC 4.1.1.98). Catalysed by 4-hydroxy-3-polyprenylbenzoate decarboxylase: ubiD (LUW96_07825); flavin prenyltransferase: LUW96_01090, LUW96_27180.
4) 2-Polyprenylphenol => 2-Polyprenyl-6-hydroxyphenol. 2-Polyprenylphenol + NADPH + H+ + Oxygen <=> 2-Polyprenyl-6-hydroxyphenol + NADP+ + H2O (R08768, EC 1.14.13.240). Catalysed by 2-polyprenylphenol 6-hydroxylase: ubiI (LUW96_02375).
5) 2-Polyprenyl-6-hydroxyphenol => 2-Polyprenyl-6-methoxyphenol. 2-Polyprenyl-6-hydroxyphenol + S-Adenosyl-L-methionine <=> 2-Polyprenyl-6-methoxyphenol + S-Adenosyl-L-homocysteine (R08769, EC 2.1.1.222). Catalysed by 2-polyprenyl-6-hydroxyphenyl methylase / 3-demethylubiquinone-9 3-methyltransferase: ubiG (LUW96_26780).
6) 2-Polyprenyl-6-methoxyphenol => 2-Methoxy-6-all-trans-polyprenyl-1,4-benzoquinol. 2-Polyprenyl-6-methoxyphenol + Oxygen <=> 2-Methoxy-6-all-trans-polyprenyl-1,4-benzoquinol + H2O (R12658, EC 1.14.13.-). Catalysed by 2-octaprenyl-6-methoxyphenol hydroxylase: ubiH (LUW96_02380).
7) 2-Methoxy-6-all-trans-polyprenyl-1,4-benzoquinol => 5-Methoxy-2-methyl-3-(all-trans-polyprenyl)benzene-1,4-diol. S-Adenosyl-L-methionine + 2-Methoxy-6-all-trans-polyprenyl-1,4-benzoquinol <=> S-Adenosyl-L-homocysteine + 5-Methoxy-2-methyl-3-(all-trans-polyprenyl)benzene-1,4-diol (R09737, EC 2.1.1.201). Catalysed by demethylmenaquinone methyltransferase / 2-methoxy-6-polyprenyl-1,4-benzoquinol methylase: ubiE.
8) 5-Methoxy-2-methyl-3-(all-trans-polyprenyl)benzene-1,4-diol => 3-Demethylubiquinol. 5-Methoxy-2-methyl-3-(all-trans-polyprenyl)benzene-1,4-diol + Reduced acceptor + Oxygen <=> 3-Demethylubiquinol + Acceptor + H2O (R12067, EC 1.14.99.60). Catalysed by 3-demethoxyubiquinol 3-hydroxylase: ubiF (LUW96_15030).
9) 3-Demethylubiquinol => Ubiquinol. S-Adenosyl-L-methionine + 3-Demethylubiquinol <=> S-Adenosyl-L-homocysteine + Ubiquinol (R12657, EC 2.1.1.64). Catalysed by 2-polyprenyl-6-hydroxyphenyl methylase / 3-demethylubiquinone-9 3-methyltransferase: ubiG.

## Tetrahydrofolate biosynthesis, GTP => THF (module M00126, complete in this genome)
1) GTP => Formamidopyrimidine nucleoside triphosphate. GTP + H2O <=> Formamidopyrimidine nucleoside triphosphate (R00428, EC 3.5.4.16). Catalysed by GTP cyclohydrolase IA: folE (LUW96_26485).
2) Formamidopyrimidine nucleoside triphosphate => 2,5-Diaminopyrimidine nucleoside triphosphate. Formamidopyrimidine nucleoside triphosphate + H2O <=> 2,5-Diaminopyrimidine nucleoside triphosphate + Formate (R05046, EC 3.5.4.16). Catalysed by GTP cyclohydrolase IA: folE.
3) 2,5-Diaminopyrimidine nucleoside triphosphate <=> 2,5-Diamino-6-(5'-triphosphoryl-3',4'-trihydroxy-2'-oxopentyl)-amino-4-oxopyrimidine (R05048, EC 3.5.4.16). Catalysed by GTP cyclohydrolase IA: folE.
4) 2,5-Diamino-6-(5'-triphosphoryl-3',4'-trihydroxy-2'-oxopentyl)-amino-4-oxopyrimidine => 7,8-Dihydroneopterin 3'-triphosphate. 7,8-Dihydroneopterin 3'-triphosphate + H2O <=> 2,5-Diamino-6-(5'-triphosphoryl-3',4'-trihydroxy-2'-oxopentyl)-amino-4-oxopyrimidine (R04639, EC 3.5.4.16). Catalysed by GTP cyclohydrolase IA: folE.
5) 7,8-Dihydroneopterin 3'-triphosphate => Dihydroneopterin phosphate. 7,8-Dihydroneopterin 3'-triphosphate + H2O <=> Dihydroneopterin phosphate + Diphosphate (R04638, EC 3.6.1.67). Catalysed by dihydroneopterin triphosphate diphosphatase: nudB (LUW96_24555).
6) Dihydroneopterin phosphate => 7,8-Dihydroneopterin. Reaction R04621. No gene is listed for this step.
* Alternative to steps 5-6: 7,8-Dihydroneopterin 3'-triphosphate => 7,8-Dihydroneopterin. 7,8-Dihydroneopterin 3'-triphosphate + 3 H2O <=> 7,8-Dihydroneopterin + 3 Orthophosphate (R04620, EC 3.1.3.1). Catalysed by alkaline phosphatase: phoA (LUW96_12635).
7) 7,8-Dihydroneopterin => 6-(Hydroxymethyl)-7,8-dihydropterin. 7,8-Dihydroneopterin <=> Glycolaldehyde + 6-(Hydroxymethyl)-7,8-dihydropterin (R03504, EC 4.1.2.25). Catalysed by 7,8-dihydroneopterin aldolase/epimerase/oxygenase: folB (LUW96_03000).
8) 6-(Hydroxymethyl)-7,8-dihydropterin => 6-Hydroxymethyl-7,8-dihydropterin diphosphate. ATP + 6-(Hydroxymethyl)-7,8-dihydropterin <=> AMP + 6-Hydroxymethyl-7,8-dihydropterin diphosphate (R03503, EC 2.7.6.3). Catalysed by 2-amino-4-hydroxy-6-hydroxymethyldihydropteridine diphosphokinase: folK (LUW96_11440).
9) From the product of step 7: 6-(Hydroxymethyl)-7,8-dihydropterin => Dihydropteroate. 6-(Hydroxymethyl)-7,8-dihydropterin + 4-Aminobenzoate <=> Dihydropteroate + H2O (R03066, EC 2.5.1.15). Catalysed by dihydropteroate synthase: folP (LUW96_03685).
10) From the product of step 8: 6-Hydroxymethyl-7,8-dihydropterin diphosphate => Dihydropteroate. 6-Hydroxymethyl-7,8-dihydropterin diphosphate + 4-Aminobenzoate <=> Diphosphate + Dihydropteroate (R03067, EC 2.5.1.15). Catalysed by dihydropteroate synthase: folP.
11) Dihydropteroate => Dihydrofolate. ATP + Dihydropteroate + L-Glutamate <=> ADP + Orthophosphate + Dihydrofolate (R02237, EC 6.3.2.12, 6.3.2.17). Catalysed by dihydrofolate synthase / folylpolyglutamate synthase: folC (LUW96_27200).
12) Dihydrofolate <=> Tetrahydrofolate. Tetrahydrofolate + NAD+ <=> Dihydrofolate + NADH + H+ (R00936, EC 1.5.1.3). Catalysed by dihydrofolate reductase: folA (LUW96_10955). Alternatively: Tetrahydrofolate + NADP+ <=> Dihydrofolate + NADPH + H+ (R00939, EC 1.5.1.3). Catalysed by dihydrofolate reductase: folA.

## Thiamine biosynthesis, prokaryotes, AIR (+ DXP/tyrosine) => TMP/TPP (module M00127, complete in this genome)
1) Sulfur-carrier protein => Adenylyl-[sulfur-carrier protein]. Sulfur-carrier protein + ATP <=> Adenylyl-[sulfur-carrier protein] + Diphosphate (R07459, EC 2.7.7.73). Catalysed by sulfur carrier protein ThiS adenylyltransferase: thiF (LUW96_08015).
2) Adenylyl-[sulfur-carrier protein] => Thiocarboxy-[sulfur-carrier protein]. [Enzyme]-S-sulfanylcysteine + Adenylyl-[sulfur-carrier protein] + Reduced acceptor <=> AMP + Thiocarboxy-[sulfur-carrier protein] + [Enzyme]-cysteine + Acceptor (R07461, EC 2.8.1.4). Catalysed by tRNA uracil 4-sulfurtransferase: thiI (LUW96_12870).
3) New starting compound: L-Tyrosine => Iminoglycine. L-Tyrosine + S-Adenosyl-L-methionine + Reduced acceptor <=> Iminoglycine + 4-Cresol + 5'-Deoxyadenosine + L-Methionine + Acceptor (R10246, EC 4.1.99.19). Catalysed by 2-iminoacetate synthase: thiH (LUW96_08000).
4) 1-Deoxy-D-xylulose 5-phosphate + Iminoglycine + Thiocarboxy-[sulfur-carrier protein] => 2-[(2R,5Z)-2-Carboxy-4-methylthiazol-5(2H)-ylidene]ethyl phosphate. 1-Deoxy-D-xylulose 5-phosphate + Iminoglycine + Thiocarboxy-[sulfur-carrier protein] <=> 2-[(2R,5Z)-2-Carboxy-4-methylthiazol-5(2H)-ylidene]ethyl phosphate + Sulfur-carrier protein + 2 H2O (R10247, EC 2.8.1.10). Catalysed by thiazole synthase: thiG (LUW96_08005).
5) 2-[(2R,5Z)-2-Carboxy-4-methylthiazol-5(2H)-ylidene]ethyl phosphate => 2-(2-Carboxy-4-methylthiazol-5-yl)ethyl phosphate. Reaction R09977. No gene is listed for this step.
6) New starting compound: Aminoimidazole ribotide => 4-Amino-2-methyl-5-(phosphooxymethyl)pyrimidine. Aminoimidazole ribotide + S-Adenosyl-L-methionine <=> 4-Amino-2-methyl-5-(phosphooxymethyl)pyrimidine + 5'-Deoxyadenosine + L-Methionine + Formate + CO (R03472, EC 4.1.99.17). Catalysed by phosphomethylpyrimidine synthase: thiC (LUW96_08025).
7) 4-Amino-2-methyl-5-(phosphooxymethyl)pyrimidine => 4-Amino-5-hydroxymethyl-2-methylpyrimidine diphosphate. ATP + 4-Amino-2-methyl-5-(phosphooxymethyl)pyrimidine <=> ADP + 4-Amino-5-hydroxymethyl-2-methylpyrimidine diphosphate (R04509, EC 2.7.4.7). Catalysed by hydroxymethylpyrimidine/phosphomethylpyrimidine kinase: thiD (LUW96_26065).
8) 4-Amino-5-hydroxymethyl-2-methylpyrimidine diphosphate + 2-(2-Carboxy-4-methylthiazol-5-yl)ethyl phosphate => Thiamin monophosphate. 4-Amino-5-hydroxymethyl-2-methylpyrimidine diphosphate + 2-(2-Carboxy-4-methylthiazol-5-yl)ethyl phosphate <=> Thiamin monophosphate + Diphosphate + CO2 (R10712, EC 2.5.1.3). Catalysed by thiamine-phosphate pyrophosphorylase: thiE (LUW96_08020).
9) Thiamin monophosphate => Thiamin diphosphate. ATP + Thiamin monophosphate <=> ADP + Thiamin diphosphate (R00617, EC 2.7.4.16). Catalysed by thiamine-monophosphate kinase: thiL (LUW96_12840).

## Siroheme biosynthesis, glutamyl-tRNA => siroheme (module M00846, complete in this genome)
1) L-Glutamyl-tRNA(Glu) => (S)-4-Amino-5-oxopentanoate. Reaction R04109 (hemA), as in step 2 of module M00121.
2) (S)-4-Amino-5-oxopentanoate => 5-Aminolevulinate. Reaction R02272 (hemL), as in step 3 of module M00121.
3) 5-Aminolevulinate => Porphobilinogen. Reaction R00036 (hemB), as in step 4 of module M00121.
4) Porphobilinogen => Hydroxymethylbilane. Reaction R00084 (hemC), as in step 5 of module M00121.
5) Hydroxymethylbilane => Uroporphyrinogen III. Reaction R03165 (hemD), as in step 6 of module M00121.
6) Uroporphyrinogen III => Precorrin 2. 2 S-Adenosyl-L-methionine + Uroporphyrinogen III <=> 2 S-Adenosyl-L-homocysteine + Precorrin 2 (R03194, EC 2.1.1.107). Catalysed by uroporphyrin-III C-methyltransferase / precorrin-2 dehydrogenase / sirohydrochlorin ferrochelatase: cysG (LUW96_01175), cysG (LUW96_04565); uroporphyrin-III C-methyltransferase: hemX (LUW96_07605).
7) Precorrin 2 => Sirohydrochlorin. Precorrin 2 + NAD+ <=> Sirohydrochlorin + NADH + H+ (R03947, EC 1.3.1.76). Catalysed by uroporphyrin-III C-methyltransferase / precorrin-2 dehydrogenase / sirohydrochlorin ferrochelatase: cysG.
8) Sirohydrochlorin => Siroheme. Siroheme + 2 H+ <=> Fe2+ + Sirohydrochlorin (R02864, EC 4.99.1.4). Catalysed by uroporphyrin-III C-methyltransferase / precorrin-2 dehydrogenase / sirohydrochlorin ferrochelatase: cysG.

## NAD biosynthesis, aspartate => quinolinate => NAD (module M00115, complete in this genome)
1) L-Aspartate => Iminoaspartate. L-Aspartate + Oxygen <=> Iminoaspartate + Hydrogen peroxide (R00481, EC 1.4.3.16). Catalysed by L-aspartate oxidase: nadB (LUW96_28235). Alternatively: L-Aspartate + NAD+ <=> Iminoaspartate + NADH + H+ (R07410, EC 1.4.1.21). Catalysed by aspartate dehydrogenase: LUW96_02525. Alternatively: L-Aspartate + NADP+ <=> Iminoaspartate + NADPH + H+ (R07407, EC 1.4.1.21). Catalysed by aspartate dehydrogenase: LUW96_02525.
2) Iminoaspartate => Quinolinate. Quinolinate + 2 H2O + Orthophosphate <=> Iminoaspartate + Glycerone phosphate (R04292, EC 2.5.1.72). Catalysed by quinolinate synthase: nadA (LUW96_15530).
3) Quinolinate => Nicotinate D-ribonucleotide. Nicotinate D-ribonucleotide + Diphosphate + CO2 <=> Quinolinate + 5-Phospho-alpha-D-ribose 1-diphosphate (R03348, EC 2.4.2.19). Catalysed by nicotinate-nucleotide pyrophosphorylase (carboxylating): nadC (LUW96_11285).
4) Nicotinate D-ribonucleotide => Deamino-NAD+. ATP + Nicotinate D-ribonucleotide <=> Diphosphate + Deamino-NAD+ (R03005, EC 2.7.7.18). Catalysed by nicotinate-nucleotide adenylyltransferase: nadD (LUW96_14950).
5) Deamino-NAD+ => NAD+. ATP + Deamino-NAD+ + Ammonia <=> AMP + Diphosphate + NAD+ (R00189, EC 6.3.1.5). Catalysed by NAD+ synthase: nadE (LUW96_18555).

## Pyridoxal phosphate biosynthesis, erythrose-4P => pyridoxal-P (module M00124, complete in this genome)
1) D-Erythrose 4-phosphate <=> 4-Phospho-D-erythronate. D-Erythrose 4-phosphate + NAD+ + H2O <=> 4-Phospho-D-erythronate + NADH + H+ (R01825, EC 1.2.1.72). Catalysed by D-erythrose 4-phosphate dehydrogenase: epd (LUW96_02475).
2) 4-Phospho-D-erythronate <=> 2-Oxo-3-hydroxy-4-phosphobutanoate. 4-Phospho-D-erythronate + NAD+ <=> 2-Oxo-3-hydroxy-4-phosphobutanoate + NADH + H+ (R04210, EC 1.1.1.290). Catalysed by erythronate-4-phosphate dehydrogenase: pdxB (LUW96_27225).
3) 2-Oxo-3-hydroxy-4-phosphobutanoate <=> O-Phospho-4-hydroxy-L-threonine. O-Phospho-4-hydroxy-L-threonine + 2-Oxoglutarate <=> 2-Oxo-3-hydroxy-4-phosphobutanoate + L-Glutamate (R05085, EC 2.6.1.52). Catalysed by phosphoserine aminotransferase: serC (LUW96_16725).
4) O-Phospho-4-hydroxy-L-threonine => 2-Amino-3-oxo-4-phosphonooxybutyrate. O-Phospho-4-hydroxy-L-threonine + NAD+ <=> 2-Amino-3-oxo-4-phosphonooxybutyrate + NADH + H+ (R05681, EC 1.1.1.262). Catalysed by 4-hydroxythreonine-4-phosphate dehydrogenase: pdxA (LUW96_10975).
5) 2-Amino-3-oxo-4-phosphonooxybutyrate => 3-Amino-2-oxopropyl phosphate. 2-Amino-3-oxo-4-phosphonooxybutyrate <=> 3-Amino-2-oxopropyl phosphate + CO2 (R07406, EC 1.1.1.262). Catalysed by 4-hydroxythreonine-4-phosphate dehydrogenase: pdxA.
6) 3-Amino-2-oxopropyl phosphate => Pyridoxine phosphate. 3-Amino-2-oxopropyl phosphate + 1-Deoxy-D-xylulose 5-phosphate <=> Pyridoxine phosphate + Orthophosphate + 2 H2O (R05838, EC 2.6.99.2). Catalysed by pyridoxine 5-phosphate synthase: pdxJ (LUW96_28185).
